One subsystem of combined_model (LewisLabUCSD/celegans_reconciliation), a genome-scale metabolic model of an organism or community that the file does not name: 4 reactions and 2 genes.

- H2O + Diphosphate ⇌ 2 Phosphate + H+ in the nucleus. Inorganic pyrophosphatase (EC 3.6.1.1), encoded by C13C4.4. proteins: C13C4.4
- H2O + Diphosphate ⇌ H+ + 2 Phosphate in the mitochondrion. Inorganic pyrophosphatase (EC 3.6.1.1), encoded by (C13C4.4) or (pyp-1). proteins: C13C4.4, C47E12.4
- H2O + Diphosphate ⇌ H+ + 2 Phosphate in the cytosol. Inorganic pyrophosphatase (EC 3.6.1.1), encoded by (C13C4.4) or (pyp-1). proteins: C13C4.4, C47E12.4
- H2O + Inorganic triphosphate ⇌ Phosphate + Diphosphate in the cytosol. Triphosphatase (EC 3.6.1.25), no gene assigned.

Subsystem: triphosphate pathway